Path2Models BMID000000140667: Lysine degradation
Organism: Desulfotomaculum acetoxidans (strain ATCC 49208 / DSM 771 / VKM B-1644)
8 reactions and 12 genes.
The model assigns no subsystems; reactions are grouped by the KEGG pathway of their KEGG reaction, so a group may be only a fragment of its pathway. Arrows are two-way because the pipeline did not curate directions.

1. Acetyl-CoA:acetyl-CoA C-acetyltransferase (MNXR341_i), EC 2.3.1.16, 2.3.1.9
   CoA + acetoacetyl-CoA(4-) ⇌ 2 acetyl-CoA(4-)  (intracellular)
   Genes: Dtox_1701 or Dtox_3319

2. L-Lysine 2,3-aminomutase (MNXR3345_i), EC 5.4.3.2
   L-lysinium(1+) ⇌ (3S)-3,6-diammoniohexanoate  (intracellular)
   Genes: Dtox_0599 or Dtox_0600 or Dtox_2931 or MetaCyc_GHUF_615_MONOMER or MetaCyc_GHUF_616_MONOMER or MetaCyc_GHUF_3002_MONOMER

3. (3S)-3,6-Diaminohexanoate 5,6-aminomutase (MNXR6765_i), EC 5.4.3.3
   (3S)-3,6-diammoniohexanoate ⇌ (3S,5S)-3,5-diammoniohexanoate  (intracellular)

4. L-erythro-3,5-diaminohexanoate:NAD+ oxidoreductase (deaminating) (MNXR7279_i), EC 1.4.1.11, 1.4.1.-
   H(+) + NADH(2-) + NH4(+) + (5S)-5-amino-3-oxohexanoic acid zwitterion ⇌ (3S,5S)-3,5-diammoniohexanoate + H2O + NAD(+)  (intracellular)

5. (S)-3-Hydroxybutanoyl-CoA:NAD+ oxidoreductase (MNXR2899_i), EC 1.1.1.157, 1.1.1.211, 1.1.1.35
   H(+) + NADH(2-) + acetoacetyl-CoA(4-) ⇌ (S)-3-hydroxybutanoyl-CoA(4-) + NAD(+)  (intracellular)
   Genes: Dtox_1702

6. (S)-3-Hydroxybutanoyl-CoA hydro-lyase (MNXR1863_i), EC 4.2.1.-, 4.2.1.116, 4.2.1.17, 4.2.1.55
   H2O + crotonoyl-CoA(4-) ⇌ (S)-3-hydroxybutanoyl-CoA(4-)  (intracellular)
   Genes: Dtox_1703 or MetaCyc_GHUF_1750_MONOMER

7. N6-(L-1,3-Dicarboxypropyl)-L-lysine:NAD+ oxidoreductase (MNXR32776_i), EC 1.5.1.9
   H2O + L-saccharopine + NAD(+) ⇌ H(+) + NADH(2-) + allysine zwitterion + L-glutamate  (intracellular)
   Genes: MetaCyc_GHUF_2740_MONOMER

8. L-3-Aminobutyryl-CoA ammonia-lyase (MNXR8615_i), EC 4.3.1.14
   NH4(+) + crotonoyl-CoA(4-) ⇌ L-3-aminobutanoyl-CoA(3-)  (intracellular)